S1SBMLmodel (Benjamin-Reyes-S/MitoCore-curation-workflow): FA and ketone body metabolism / Ketogenesis
Organism: Homo sapiens
4 reactions and 2 genes.

- 2 Acetyl-CoA [mitochondrion] + 8.97505e-07 Pseudo-metabolite of protein ENSG00000075239 [sMOMENT] + 4.05672e-05 prot_pool pseudometabolite for unmeasured proteins [autoPACMEN] => CoA [mitochondrion] + Acetoacetyl-CoA [mitochondrion] + arm reaction metabolite for splitting of ACACT1rm forward [sMOMENT]. ACACT1rm 2 Acetyl-CoA --> CoA + Acetoacetyl-CoA (EC 2.3.1.9), encoded by ACAT1. Rhea 21039, 21036; KEGG R00238; MetaNetX MNXR95194.
- CoA [mitochondrion] + Acetoacetyl-CoA [mitochondrion] + 6.92713e-06 Pseudo-metabolite of protein ENSG00000075239 [sMOMENT] + 0.000313106 prot_pool pseudometabolite for unmeasured proteins [autoPACMEN] => 2 Acetyl-CoA [mitochondrion] + arm reaction metabolite for splitting of ACACT1rm [sMOMENT]. ACACT1rm 2 Acetyl-CoA --> CoA + Acetoacetyl-CoA (EC 2.3.1.9), encoded by ACAT1. Rhea 21039, 21036; KEGG R00238; MetaNetX MNXR95194.
- 2 Acetyl-CoA [mitochondrion] + 8.97505e-07 Pseudo-metabolite of protein ENSG00000120437 [sMOMENT] + 3.71127e-05 prot_pool pseudometabolite for unmeasured proteins [autoPACMEN] => CoA [mitochondrion] + Acetoacetyl-CoA [mitochondrion] + arm reaction metabolite for splitting of ACACT1rm forward [sMOMENT]. ACACT1rm 2 Acetyl-CoA --> CoA + Acetoacetyl-CoA (EC 2.3.1.9), encoded by ACAT2. Rhea 21039, 21036; KEGG R00238; MetaNetX MNXR95194.
- CoA [mitochondrion] + Acetoacetyl-CoA [mitochondrion] + 6.92713e-06 Pseudo-metabolite of protein ENSG00000120437 [sMOMENT] + 0.000286444 prot_pool pseudometabolite for unmeasured proteins [autoPACMEN] => 2 Acetyl-CoA [mitochondrion] + arm reaction metabolite for splitting of ACACT1rm [sMOMENT]. ACACT1rm 2 Acetyl-CoA --> CoA + Acetoacetyl-CoA (EC 2.3.1.9), encoded by ACAT2. Rhea 21039, 21036; KEGG R00238; MetaNetX MNXR95194.